AGORA2 Escherichia coli STEC C165 02: Heme synthesis
Organism: Escherichia coli STEC C165 02
9 reactions and 8 genes.

1. Ferrochelatase, Cytosol
   Fe2+ + Protoporphyrin => 2 H+ + Protoheme  (cytosol)
   Genes: BD21_RS05040

2. Heme O synthase, EC 2.5.1.-
   Farnesyl diphosphate + H2O + Protoheme => Heme O + Diphosphate  (cytosol)
   Genes: BD21_RS04790

3. glutamate-1-semialdehyde aminotransferase, EC 5.4.3.8
   L-Glutamate 1-semialdehyde <=> 5-Amino-4-oxopentanoate  (cytosol)
   Genes: BD21_RS03505

4. Porphobilinogen Synthase, EC 4.2.1.24
   2 5-Amino-4-oxopentanoate => 2 H2O + H+ + Porphobilinogen  (cytosol)
   Genes: BD21_RS04490

5. Hydroxymethylbilane Synthase, EC 2.5.1.61, 4.3.1.8
   H2O + 4 Porphobilinogen => Hydroxymethylbilane + 4 Ammonium  (cytosol)
   Genes: BD21_RS23810

6. Uroporphyrinogen-Iii Synthase, EC 4.2.1.75
   Hydroxymethylbilane => H2O + Uroporphyrinogen III  (cytosol)
   Genes: BD21_RS23805

7. Uroporphyrinogen Decarboxylase (Uroporphyrinogen Iii), EC 4.1.1.37
   4 H+ + Uroporphyrinogen III => 4 CO2 + Coproporphyrinogen III  (cytosol)
   Genes: BD21_RS25075

8. Coproporphyrinogen Oxidase (O2 Required), EC 1.3.3.3
   Coproporphyrinogen III + 2 H+ + O2 => 2 CO2 + 2 H2O + Protoporphyrinogen IX  (cytosol)
   Genes: BD21_RS16045

9. uroporphyrinogen decarboxylase (uroporphyrinogen I), EC 4.1.1.37
   UroporphyrinogenI + 4 H+ => 4 CO2 + Coproporphyrinogen I  (cytosol)
   Genes: BD21_RS25075